Glutathione metabolism in Fibrella aestuarina BUZ 2
Subsystem of Path2Models BMID000000142780, a genome-scale metabolic model of Fibrella aestuarina BUZ 2. It holds 17 reactions and 13 genes.
The model assigns no subsystems; reactions are grouped by the KEGG pathway of their KEGG reaction, so a group may be only a fragment of its pathway. Arrows are two-way because the pipeline did not curate directions.

1. 6-phospho-D-gluconate:NADP+ 2-oxidoreductase (decarboxylating) (MNXR2793_i), EC 1.1.1.-, 1.1.1.44
   CO(2) + D-ribulose 5-phosphate(2-) + NADPH ⇌ 6-phosphonatooxy-D-gluconate + NADP(+)  (intracellular)
   Genes: FAES_2964
   KEGG R01528

2. D-glucose-6-phosphate:NADP+ 1-oxidoreductase (MNXR2456_i), EC 1.1.1.49
   H(+) + 6-O-phosphono-D-glucono-1,5-lactone + NADPH ⇌ NADP(+) + beta-D-glucose 6-phosphate(2-)  (intracellular)
   Genes: FAES_2925
   KEGG R00835, R02736

3. Isocitrate:NADP+ oxidoreductase (decarboxylating) (MNXR31729_i), EC 1.1.1.42
   CO(2) + 2-oxoglutarate + NADPH ⇌ NADP(+) + isocitrate(3-)  (intracellular)
   Genes: FAES_1546 or FAES_1787
   KEGG R00267

4. trypanathione:NADP+ oxidoreductase (MNXR15452_i), EC 1.8.1.12
   H(+) + trypanothione disulfide(1+) + NADPH ⇌ trypanothione(1+) + NADP(+)  (intracellular)
   Genes: FAES_0491 or FAES_0939
   KEGG R03821

5. 2'-deoxyribonucleoside-diphosphate:trypanothione-disulfide 2'-oxidoreductase (MNXR18054_i), EC 1.17.4.1
   H2O + 2'-deoxyribonucleoside diphosphate + trypanothione disulfide(1+) ⇌ trypanothione(1+) + ribonucleoside diphosphate  (intracellular)
   Genes: FAES_0491 or FAES_0939
   KEGG R08364

6. trypanothione:hydroperoxide oxidoreductase (MNXR60754_i), EC 1.11.1.15
   H2O + trypanothione disulfide(1+) + a primary alcohol ⇌ trypanothione(1+) + alkyl hydroperoxide  (intracellular)
   Genes: FAES_0491 or FAES_0939
   KEGG R08362

7. 2'-deoxyribonucleoside-diphosphate:tryparedoxin-disulfide 2'-oxidoreductase (MNXR18053_i), EC 1.17.4.1
   H2O + 2'-deoxyribonucleoside diphosphate + Tryparedoxin disulfide ⇌ ribonucleoside diphosphate + Tryparedoxin  (intracellular)
   Genes: FAES_0491 or FAES_0939
   KEGG R08363

8. S-adenosylmethioninamine:spermidine 3-aminopropyltransferase (MNXR4895_i), EC 2.5.1.16, 2.5.1.22
   H(+) + 5'-S-methyl-5'-thioadenosine + spermine(4+) ⇌ spermidine(3+) + S-adenosylmethioninaminium  (intracellular)
   Genes: FAES_5109
   KEGG R02869

9. S-adenosylmethioninamine:putrescine 3-aminopropyltransferase (MNXR4892_i), EC 2.5.1.16
   H(+) + spermidine(3+) + 5'-S-methyl-5'-thioadenosine ⇌ putrescine + S-adenosylmethioninaminium  (intracellular)
   Genes: FAES_5109
   KEGG R01920

10. S-adenosylmethioninamine:cadaverine 3-aminopropyltransferase (MNXR60752_i), EC 2.5.1.16
   H(+) + 5'-S-methyl-5'-thioadenosine + aminopropylcadaverine ⇌ S-adenosylmethioninaminium + cadaverine  (intracellular)
   Genes: FAES_5109
   KEGG R08359

11. (5-Glutamyl)-peptide:amino-acid 5-glutamyltransferase (MNXR48635_i), EC 2.3.2.2
   H2O + R-S-Glutathione ⇌ H(+) + R-S-Cysteinylglycine + L-glutamate  (intracellular)
   Genes: FAES_1447 or FAES_4747
   KEGG R03916

12. R04951 (MNXR15854_i), EC 3.4.11.1, 3.4.11.2, 3.4.11.23, 3.4.13.-
   H2O + R-S-Cysteinylglycine ⇌ S-alkyl-L-cysteine + glycine  (intracellular)
   Genes: FAES_1973 or FAES_2144
   KEGG R04951

13. L-cysteinylglycine dipeptidase (MNXR718_i), EC 3.4.11.1, 3.4.11.2, 3.4.11.23, 3.4.13.-, 3.4.13.18, 3.4.13.3
   H2O + L-cysteinylglycine ⇌ glycine + L-cysteine zwitterion  (intracellular)
   Genes: FAES_1973 or FAES_2144
   KEGG R00899

14. glutathione gamma-glutamylaminopeptidase (MNXR31648_i), EC 2.3.2.2, 3.4.11.4, 3.4.19.13
   H2O + glutathione ⇌ L-cysteinylglycine + L-glutamate  (intracellular)
   Genes: FAES_1447 or FAES_4747
   KEGG R00494

15. glutathione:L-amino-acid 5-glutamyltransferase (MNXR54737_i), EC 2.3.2.2
   H(+) + an L-amino acid + glutathione ⇌ 5-L-glutamyl amino acid + L-cysteinylglycine  (intracellular)
   Genes: FAES_1447 or FAES_4747
   KEGG R01262

16. 5-oxo-L-proline amidohydrolase (ATP-hydrolysing) (MNXR33124_i), EC 3.5.2.9
   2 H2O + ATP + 5-oxo-L-prolinate ⇌ H(+) + ADP + L-glutamate + phosphate  (intracellular)
   Genes: FAES_5443
   KEGG R00251

17. glutathione:hydrogen-peroxide oxidoreductase (MNXR2828_i), EC 1.11.1.9
   hydrogen peroxide + 2 glutathione ⇌ glutathione disulfide(2-) + 2 H2O  (intracellular)
   Genes: FAES_3573
   KEGG R00274

Genes: FAES_2964, FAES_2925, FAES_5109, FAES_1973, FAES_2144, FAES_1447, FAES_4747, FAES_3573, FAES_1546, FAES_1787, FAES_5443, FAES_0491, FAES_0939